One subsystem of Lactobacillus plantarum strain M92C (Tjmoutinho/Lactobacillus), a genome-scale metabolic model of Lactiplantibacillus plantarum: 3 reactions and 4 genes.
The model file names no subsystems; reactions are grouped by the subsystem or pathway that their identifiers have in BiGG, VMH, KEGG or MetaCyc, so a group may be only a fragment of its pathway.

1. glutamate racemase, EC 5.1.1.3
   L-Glutamate <=> D-Glutamate  (cytosol)
   Genes: (1590_._596_._peg_._3062 or 1590_._596_._peg_._3261) or 1590_._596_._peg_._1413

2. UDP-N-acetylmuramoyl-L-alanine:D-glutamate ligase(ADP-forming), EC 6.3.2.9
   ATP + D-Glutamate + UDP-N-acetylmuramoyl-L-alanine => ADP + Phosphate + H+ + UDP-N-acetylmuramoyl-L-alanyl-D-glutamate  (cytosol)
   Genes: 1590_._596_._peg_._2498

3. UDP-N-acetylmuramate:L-alanine ligase (ADP-forming), EC 6.3.2.8
   ATP + L-Alanine + UDP-MurNAc => ADP + Phosphate + H+ + UDP-N-acetylmuramoyl-L-alanine  (cytosol)

Subsystem: D-Glutamine and D-glutamate metabolism